Lactobacillus ruminis strain UBA626 (Tjmoutinho/Lactobacillus): Pyruvate metabolism
Organism: Ligilactobacillus ruminis
7 reactions and 7 genes.
The model file names no subsystems; reactions are grouped by the subsystem or pathway that their identifiers have in BiGG, VMH, KEGG or MetaCyc, so a group may be only a fragment of its pathway.

1. (R)-Lactate:ferricytochrome-c 2-oxidoreductase, EC 1.1.2.4
   2 Cytochrome c3+ + D-Lactate <=> Pyruvate + 2 H+ + 2 Cytochrome c2+  (cytosol)
   Genes: 1623_._17_._peg_._1293

2. (R)-Lactate:NAD+ oxidoreductase, EC 1.1.1.28
   NAD + D-Lactate <=> NADH + Pyruvate + H+  (cytosol)
   Genes: 1623_._17_._peg_._1293 or 1623_._17_._peg_._1293

3. (S)-Lactate:ferricytochrome-c 2-oxidoreductase, EC 1.1.2.3
   2 Cytochrome c3+ + L-Lactate <=> Pyruvate + 2 H+ + 2 Cytochrome c2+  (cytosol)
   Genes: 1623_._17_._peg_._1231

4. Acetyl-CoA:formate C-acetyltransferase, EC 2.3.1.54
   Acetyl-CoA + Formate <=> CoA + Pyruvate  (cytosol)
   Genes: 1623_._17_._peg_._570 or 1623_._17_._peg_._569

5. oxaloacetate carboxy-lyase (pyruvate-forming), EC 1.1.1.38, 1.1.1.40, 4.1.1.112
   Oxaloacetate + H+ => CO2 + Pyruvate  (cytosol)
   Genes: 1623_._17_._peg_._1465

6. Acetyl phosphate phosphohydrolase, EC 3.6.1.7
   H2O + Acetylphosphate => Phosphate + Acetate + H+  (cytosol)
   Genes: 1623_._17_._peg_._1146 or 1623_._17_._peg_._763

7. Pyruvaldehyde:NAD+ oxidoreductase, EC 1.2.1.22, 1.2.1.23, 1.2.1.3
   H2O + NAD + 2-Oxopropanal => NADH + Pyruvate + 2 H+  (cytosol)